Oscillatoria-nigro-viridis (paromita98/RECONSTRUCTION-OF-GENOME-SCALE-METABOLIC-MODEL): S-adenosyl-L-methionine cycle II
Organism: an organism or community that the file does not name
4 reactions and 2 genes.

1. 5-Methyltetrahydropteroyltri-L-glutamate:L-homocysteine S-methyltransferase (rxn03052_c0), EC 2.1.1.14
   Homocysteine + 5-Methyltetrahydropteroyltri-L-glutamate → L-Methionine + Tetrahydropteroyltri-L-glutamate  (cytosol)

2. ATP:L-methionine S-adenosyltransferase (rxn00126_c0), EC 2.5.1.6, 2.4.2.13
   H2O + ATP + L-Methionine → PPi + Phosphate + H+ + S-Adenosyl-L-methionine  (cytosol)
   Genes: NC_019729_1_2570264_2571493

3. 5-methyltetrahydropteroyltri-L-glutamate:L-selenohomocysteine Se-methyltransferase (rxn16206_c0), EC 2.1.1.13
   5-Methyltetrahydropteroyltri-L-glutamate + Selenohomocysteine ⇌ Tetrahydropteroyltri-L-glutamate + Selenomethionine  (cytosol)
   Genes: NC_019729_1_310963_307292

4. ATP:L-selenomethione S-adenosyltransferase (rxn03264_c0), EC 2.5.1.6, 2.4.2.13
   H2O + ATP + Selenomethionine → PPi + Phosphate + H+ + Se-Adenosylselenomethionine  (cytosol)
   Genes: NC_019729_1_2570264_2571493